Pathway: Metabolic pathways - Buttiauxella agrestis (part 6 of 10)
KEGG pathway bage01100
Organism: Buttiauxella agrestis (Prokaryotes > Bacteria > Enterobacteria > Buttiauxella)
Genes are placed on KEGG's reference pathway by orthology. The organism may not use every step.
Only part of this genome's gene assignments is listed here.

## Formaldehyde assimilation, serine pathway (module M00346, partly present)
4) D-Glycerate <=> 2-Phospho-D-glycerate. D-Glycerate + ATP <=> 2-Phospho-D-glycerate + ADP (R08572, EC 2.7.1.165). Catalysed by glycerate 2-kinase: BADSM9389_08990, BADSM9389_31220, BADSM9389_36230; glycerate 2-kinase: BADSM9389_30440.
5) 2-Phospho-D-glycerate <=> Phosphoenolpyruvate. Reaction R00658 (BADSM9389_09080), as in step 9 of module M00001.
6) Phosphoenolpyruvate <=> Oxaloacetate. Reaction R00345 (BADSM9389_40490), as in step 3 of module M00173.
7) Oxaloacetate <=> (S)-Malate. Reaction R00342 (BADSM9389_04480), as in step 10 of module M00009.
8) (S)-Malate <=> L-Malyl-CoA. Reaction R01256.
9) L-Malyl-CoA <=> Glyoxylate. Reaction R00473.
10) Glyoxylate <=> Glycine. Reaction R00588.

## Lysine degradation, bacteria, L-lysine => succinate (module M00956, partly present)
1) L-Lysine <=> Cadaverine. L-Lysine <=> Cadaverine + CO2 (R00462, EC 4.1.1.18). Catalysed by lysine decarboxylase: BADSM9389_33690.
2) Cadaverine <=> 5-Aminopentanal. Cadaverine + 2-Oxoglutarate <=> 5-Aminopentanal + L-Glutamate (R12214, EC 2.6.1.82). Catalysed by putrescine aminotransferase: ygjG (BADSM9389_05580).
3) 5-Aminopentanal <=> 5-Aminopentanoate. 5-Aminopentanal + NAD+ + H2O <=> 5-Aminopentanoate + NADH + H+ (R12215, EC 1.2.1.19). Catalysed by aminobutyraldehyde dehydrogenase: BADSM9389_21090.
4) 5-Aminopentanoate <=> 5-Oxopentanoate. 5-Aminopentanoate + 2-Oxoglutarate <=> 5-Oxopentanoate + L-Glutamate (R02274, EC 2.6.1.48). Catalysed by 4-aminobutyrate aminotransferase / (S)-3-amino-2-methylpropionate transaminase / 5-aminovalerate transaminase: gabT.
5) 5-Oxopentanoate <=> Glutarate. 5-Oxopentanoate + NAD+ + H2O <=> Glutarate + NADH + H+ (R02401, EC 1.2.1.20). Catalysed by succinate-semialdehyde dehydrogenase / glutarate-semialdehyde dehydrogenase: BADSM9389_04430, gabD.
6) Glutarate + 2-Oxoglutarate <=> (S)-2-Hydroxyglutarate + Succinate. Reaction R12216.
7) (S)-2-Hydroxyglutarate <=> 2-Oxoglutarate. Reaction R12217.

## Methylcitrate cycle (module M00982, partly present)
1) Oxaloacetate + Propanoyl-CoA <=> 2-Methylcitrate. Reaction R00931.
2) 2-Methylcitrate <=> 2-Methyl-trans-aconitate. Reaction R11263.
3) 2-Methyl-trans-aconitate <=> (Z)-But-2-ene-1,2,3-tricarboxylate. Reaction R11264.
4) (Z)-But-2-ene-1,2,3-tricarboxylate <=> (2S,3R)-3-Hydroxybutane-1,2,3-tricarboxylate. (2S,3R)-3-Hydroxybutane-1,2,3-tricarboxylate <=> (Z)-But-2-ene-1,2,3-tricarboxylate + H2O (R04425, EC 4.2.1.99). Catalysed by aconitate hydratase 2 / 2-methylisocitrate dehydratase: BADSM9389_34270; aconitate hydratase A / 2-methylisocitrate dehydratase: BADSM9389_20200.
5) (2S,3R)-3-Hydroxybutane-1,2,3-tricarboxylate <=> Succinate. (2S,3R)-3-Hydroxybutane-1,2,3-tricarboxylate <=> Pyruvate + Succinate (R00409, EC 4.1.3.30). Catalysed by isocitrate/methylisocitrate lyase: BADSM9389_39020.
6) Succinate <=> Fumarate. Reaction R02164 (BADSM9389_12790, BADSM9389_12800, sdhC, BADSM9389_12780, BADSM9389_37420, BADSM9389_37430, frdC, frdD), as in step 8 of module M00009.
7) Fumarate <=> (S)-Malate. Reaction R01082 (fumD, BADSM9389_22760, BADSM9389_22750, BADSM9389_07200), as in step 9 of module M00009.
8) (S)-Malate <=> Oxaloacetate. Reaction R00342 (BADSM9389_04480), as in step 10 of module M00009.

## Purine degradation, xanthine => urea (module M00546, partly present)
1) Xanthine <=> Urate. Reaction R02103 (BADSM9389_18830, BADSM9389_18840, BADSM9389_19780, BADSM9389_19790, BADSM9389_18850), as in step 7 of module M00958.
2) Urate <=> 5-Hydroxyisourate. Urate + NADH + H+ + Oxygen <=> 5-Hydroxyisourate + NAD+ + H2O (R09514, EC 1.14.13.113). Catalysed by FAD-dependent urate hydroxylase: BADSM9389_22340.
3) 5-Hydroxyisourate <=> 5-Hydroxy-2-oxo-4-ureido-2,5-dihydro-1H-imidazole-5-carboxylate. 5-Hydroxyisourate + H2O <=> 5-Hydroxy-2-oxo-4-ureido-2,5-dihydro-1H-imidazole-5-carboxylate (R06601, EC 3.5.2.17). Catalysed by 5-hydroxyisourate hydrolase: BADSM9389_33070.
4) 5-Hydroxy-2-oxo-4-ureido-2,5-dihydro-1H-imidazole-5-carboxylate <=> (S)-Allantoin. Reaction R06604.
5) (S)-Allantoin <=> Allantoate. (S)-Allantoin + H2O <=> Allantoate (R02425, EC 3.5.2.5). Catalysed by allantoinase: BADSM9389_31240; allantoinase: BADSM9389_33150.
6) Allantoate <=> Urea. Reaction R02422.

## Galacturonate degradation, bacteria, galacturonate => pyruvate + glyceraldehyde-3P (module M00631, partly present)
1) D-Galacturonate <=> D-Tagaturonate (R01983, EC 5.3.1.12). Catalysed by glucuronate isomerase: BADSM9389_36050.
2) D-Tagaturonate <=> D-Altronate. Reaction R02555.
3) D-Altronate <=> 2-Dehydro-3-deoxy-D-gluconate. D-Altronate <=> 2-Dehydro-3-deoxy-D-gluconate + H2O (R01540, EC 4.2.1.7). Catalysed by altronate hydrolase: BADSM9389_36040.
4) 2-Dehydro-3-deoxy-D-gluconate <=> 2-Dehydro-3-deoxy-6-phospho-D-gluconate. Reaction R01541 (BADSM9389_00560, BADSM9389_01930), as in step 4 of module M00061.
5) 2-Dehydro-3-deoxy-6-phospho-D-gluconate <=> Pyruvate + D-Glyceraldehyde 3-phosphate. Reaction R05605 (BADSM9389_17580), as in step 5 of module M00061.

## Pyrimidine degradation, uracil => 3-hydroxypropanoate (module M00939, partly present)
1) Uracil <=> (Z)-3-Ureidoacrylate peracid. Uracil + Reduced FMN + Oxygen <=> (Z)-3-Ureidoacrylate peracid + FMN (R09936, EC 1.14.99.46). Catalysed by pyrimidine oxygenase: rutA (BADSM9389_26670); flavin reductase: rutF (BADSM9389_26720).
2) (Z)-3-Ureidoacrylate peracid <=> (Z)-3-Peroxyaminoacrylate. (Z)-3-Ureidoacrylate peracid + H2O <=> (Z)-3-Peroxyaminoacrylate + Carbamate (R09947, EC 3.5.1.110). Catalysed by ureidoacrylate peracid hydrolase: BADSM9389_26680.
3) (Z)-3-Peroxyaminoacrylate <=> Aminoacrylate (R09982). Catalysed by aminoacrylate peracid reductase: BADSM9389_26690.
4) Aminoacrylate <=> 3-Oxopropanoate. Reaction R09983.
5) 3-Oxopropanoate <=> 3-Hydroxypropanoate. 3-Hydroxypropanoate + NADP+ <=> 3-Oxopropanoate + NADPH + H+ (R09289, EC 1.1.1.-). Catalysed by 3-hydroxy acid dehydrogenase / malonic semialdehyde reductase: BADSM9389_19760.

## C1-unit interconversion, prokaryotes (module M00140, partly present)
1) Tetrahydrofolate <=> 5,10-Methylenetetrahydrofolate. Reaction R00945 (BADSM9389_10600), as in step 1 of module M00346.
2) 5,10-Methylenetetrahydrofolate <=> 5,10-Methenyltetrahydrofolate. 5,10-Methylenetetrahydrofolate + NADP+ <=> 5,10-Methenyltetrahydrofolate + NADPH (R01220, EC 1.5.1.5). Catalysed by methylenetetrahydrofolate dehydrogenase (NADP+) / methenyltetrahydrofolate cyclohydrolase: folD (BADSM9389_30060).
3) 5,10-Methenyltetrahydrofolate <=> 10-Formyltetrahydrofolate. 5,10-Methenyltetrahydrofolate + H2O <=> 10-Formyltetrahydrofolate + H+ (R01655, EC 3.5.4.9). Catalysed by methylenetetrahydrofolate dehydrogenase (NADP+) / methenyltetrahydrofolate cyclohydrolase: folD.
4) 10-Formyltetrahydrofolate <=> Tetrahydrofolate. Reaction R00943.

## Isoleucine biosynthesis, pyruvate => 2-oxobutanoate (module M00535, partly present)
1) Pyruvate <=> (R)-2-Methylmalate. Reaction R07399.
2) (R)-2-Methylmalate <=> 2-Methylmaleate. (R)-2-Methylmalate <=> 2-Methylmaleate + H2O (R03896, EC 4.2.1.35). Catalysed by 3-isopropylmalate/(R)-2-methylmalate dehydratase large subunit: BADSM9389_34750; 3-isopropylmalate/(R)-2-methylmalate dehydratase small subunit: BADSM9389_34760.
3) 2-Methylmaleate <=> D-erythro-3-Methylmalate. 2-Methylmaleate + H2O <=> D-erythro-3-Methylmalate (R03898, EC 4.2.1.35). Catalysed by 3-isopropylmalate/(R)-2-methylmalate dehydratase large subunit: BADSM9389_34750; 3-isopropylmalate/(R)-2-methylmalate dehydratase small subunit: BADSM9389_34760.
4) D-erythro-3-Methylmalate <=> 2-Oxobutanoate. 2-Oxobutanoate + CO2 + NADH + H+ <=> D-erythro-3-Methylmalate + NAD+ (R00994, EC 1.1.1.85). Catalysed by 3-isopropylmalate dehydrogenase: BADSM9389_34740.

## Cysteine biosynthesis, methionine => cysteine (module M00609, partly present)
1) L-Methionine <=> S-Adenosyl-L-methionine. Orthophosphate + Diphosphate + S-Adenosyl-L-methionine <=> ATP + L-Methionine + H2O (R00177, EC 2.5.1.6). Catalysed by S-adenosylmethionine synthetase: BADSM9389_07080, metK (BADSM9389_09770).
2) S-Adenosyl-L-methionine <=> S-Adenosyl-L-homocysteine. Reaction R10404.
3) S-Adenosyl-L-homocysteine <=> S-Ribosyl-L-homocysteine. S-Adenosyl-L-homocysteine + H2O <=> S-Ribosyl-L-homocysteine + Adenine (R00194, EC 3.2.2.9). Catalysed by adenosylhomocysteine nucleosidase: mtnN (BADSM9389_33940).
4) S-Ribosyl-L-homocysteine <=> L-Homocysteine. S-Ribosyl-L-homocysteine <=> (S)-4,5-Dihydroxypentane-2,3-dione + L-Homocysteine (R01291, EC 4.4.1.21). Catalysed by S-ribosylhomocysteine lyase: BADSM9389_09560.
5) L-Homocysteine <=> L-Cystathionine. Reaction R10305.
6) L-Cystathionine <=> L-Cysteine. Reaction R01001.

## C10-C20 isoprenoid biosynthesis, bacteria (module M00364, partly present)
1) Dimethylallyl diphosphate + Isopentenyl diphosphate <=> Geranyl diphosphate. Dimethylallyl diphosphate + Isopentenyl diphosphate <=> Diphosphate + Geranyl diphosphate (R01658, EC 2.5.1.1). Catalysed by farnesyl diphosphate synthase: BADSM9389_32230.
2) Geranyl diphosphate + Isopentenyl diphosphate <=> trans,trans-Farnesyl diphosphate. Geranyl diphosphate + Isopentenyl diphosphate <=> Diphosphate + trans,trans-Farnesyl diphosphate (R02003, EC 2.5.1.10). Catalysed by farnesyl diphosphate synthase: BADSM9389_32230.
3) trans,trans-Farnesyl diphosphate + Isopentenyl diphosphate <=> Geranylgeranyl diphosphate. Reaction R02061.

## Polyamine biosynthesis, arginine => agmatine => putrescine => spermidine (module M00133, partly present)
1) L-Arginine <=> Agmatine. L-Arginine <=> Agmatine + CO2 (R00566, EC 4.1.1.19). Catalysed by arginine decarboxylase: BADSM9389_26170; arginine decarboxylase: BADSM9389_07100.
2) Agmatine <=> Putrescine. Agmatine + H2O <=> Putrescine + Urea (R01157, EC 3.5.3.11). Catalysed by agmatinase: speB (BADSM9389_07110).
3) New starting compound: S-Adenosyl-L-methionine <=> S-Adenosylmethioninamine. Reaction R00178.
4) S-Adenosylmethioninamine + Putrescine <=> Spermidine. Reaction R01920.

## GDP-DDmanHep biosynthesis, sedoheptulose-7P => GDP-DDmanHep (module M01028, partly present)
1) Sedoheptulose 7-phosphate <=> D-glycero-alpha-D-manno-Heptose 7-phosphate (R09769, EC 5.3.1.28). Catalysed by D-sedoheptulose 7-phosphate isomerase: BADSM9389_33040.
2) D-glycero-alpha-D-manno-Heptose 7-phosphate <=> D-glycero-alpha-D-manno-Heptose 1,7-bisphosphate. Reaction R09770.
3) D-glycero-alpha-D-manno-Heptose 1,7-bisphosphate <=> D-glycero-alpha-D-manno-Heptose 1-phosphate. D-glycero-alpha-D-manno-Heptose 1,7-bisphosphate + H2O <=> D-glycero-alpha-D-manno-Heptose 1-phosphate + Orthophosphate (R09771, EC 3.1.3.83). Catalysed by D-glycero-D-manno-heptose 1,7-bisphosphate phosphatase: BADSM9389_33540.
4) D-glycero-alpha-D-manno-Heptose 1-phosphate <=> GDP-D-glycero-alpha-D-manno-heptose. Reaction R09772.

## Further reactions
* 3-Hydroxypropionyl-CoA <=> Propenoyl-CoA. 3-Hydroxypropionyl-CoA <=> Propenoyl-CoA + H2O (R03045, EC 4.2.1.17). Catalysed by enoyl-CoA hydratase: BADSM9389_21410; 3-hydroxyacyl-CoA dehydrogenase / enoyl-CoA hydratase / 3-hydroxybutyryl-CoA epimerase: fadJ; 3-hydroxyacyl-CoA dehydrogenase / enoyl-CoA hydratase / 3-hydroxybutyryl-CoA epimerase / enoyl-CoA isomerase: fadB.
* 2-Hydroxymuconate <=> gamma-Oxalocrotonate (R03966, EC 5.3.2.6). Catalysed by 4-oxalocrotonate tautomerase: BADSM9389_23060.
* Acetaldehyde <=> Acetyl-CoA. Acetaldehyde + CoA + NAD+ <=> Acetyl-CoA + NADH + H+ (R00228, EC 1.2.1.10). Catalysed by acetaldehyde dehydrogenase / alcohol dehydrogenase: BADSM9389_23240.
* 2-Hydroxy-5-methyl-cis,cis-muconate <=> 2-Oxo-5-methyl-cis-muconate (R05389, EC 5.3.2.6). Catalysed by 4-oxalocrotonate tautomerase: BADSM9389_23060.
* 3-Oxo-OPC8-CoA <=> OPC6-CoA. OPC6-CoA + Acetyl-CoA <=> CoA + 3-Oxo-OPC8-CoA (R07891, EC 2.3.1.16). Catalysed by acetyl-CoA acyltransferase: fadI, BADSM9389_39560.
* 3-Oxo-OPC6-CoA <=> OPC4-CoA. OPC4-CoA + Acetyl-CoA <=> CoA + 3-Oxo-OPC6-CoA (R07895, EC 2.3.1.16). Catalysed by acetyl-CoA acyltransferase: fadI, BADSM9389_39560.
* 3-Oxo-OPC4-CoA <=> (+)-7-Isojasmonic acid CoA. (+)-7-Isojasmonic acid CoA + Acetyl-CoA <=> CoA + 3-Oxo-OPC4-CoA (R07899, EC 2.3.1.16). Catalysed by acetyl-CoA acyltransferase: fadI, BADSM9389_39560.
* 2-Oxoglutarate <=> L-Glutamate. L-Glutamate + NADP+ + H2O <=> 2-Oxoglutarate + Ammonia + NADPH + H+ (R00248, EC 1.4.1.13, 1.4.1.4). Catalysed by glutamate dehydrogenase (NADP+): BADSM9389_31020; glutamate synthase (NADPH) large chain: BADSM9389_04610; glutamate synthase (NADPH) small chain: BADSM9389_04600.
* 5'-Methylthioadenosine <=> 5-Methylthio-D-ribose. 5'-Methylthioadenosine + H2O <=> Adenine + 5-Methylthio-D-ribose (R01401, EC 3.2.2.9). Catalysed by adenosylhomocysteine nucleosidase: mtnN.
* 5'-Methylthioadenosine <=> S-Methyl-5-thio-D-ribose 1-phosphate. 5'-Methylthioadenosine + Orthophosphate <=> Adenine + S-Methyl-5-thio-D-ribose 1-phosphate (R01402, EC 2.4.2.28). Catalysed by purine-nucleoside/S-methyl-5'-thioadenosine phosphorylase / adenosine deaminase: pgeF.
* 4-Methylthio-2-oxobutanoic acid <=> L-Methionine. 4-Methylthio-2-oxobutanoic acid + L-Glutamate <=> L-Methionine + 2-Oxoglutarate (R07396, EC 2.6.1.57). Catalysed by aromatic-amino-acid transaminase: BADSM9389_38730.
* trans-Anhydromevalonate 5-phosphate <=> Isopentenyl phosphate. trans-Anhydromevalonate 5-phosphate <=> Isopentenyl phosphate + CO2 (R12895, EC 4.1.1.126). Catalysed by flavin prenyltransferase: BADSM9389_12350.
* L-Lysine <=> D-Lysine (R00460, EC 5.1.1.10). Catalysed by amino-acid racemase: BADSM9389_08390.
* 2-Oxoadipate <=> (R)-2-Hydroxyglutarate. 2-Oxoadipate + Oxygen <=> (R)-2-Hydroxyglutarate + CO2 (R13011, EC 1.13.11.93). Catalysed by 2-oxoadipate dioxygenase/decarboxylase: BADSM9389_22460.
* 2-Phosphoglycolate <=> Glycolate. 2-Phosphoglycolate + H2O <=> Glycolate + Orthophosphate (R01334, EC 3.1.3.18). Catalysed by phosphoglycolate phosphatase: BADSM9389_03120.
* Hydroxypyruvate <=> D-Glycerate. D-Glycerate + NADP+ <=> Hydroxypyruvate + NADPH + H+ (R01392, EC 1.1.1.79, 1.1.1.81). Catalysed by glyoxylate/hydroxypyruvate/2-ketogluconate reductase: ghrB; glyoxylate/hydroxypyruvate reductase: BADSM9389_26460.
* Uridine <=> alpha-D-Ribose 1-phosphate. Uridine + Orthophosphate <=> Uracil + alpha-D-Ribose 1-phosphate (R01876, EC 2.4.2.2, 2.4.2.3). Catalysed by uridine phosphorylase: BADSM9389_39690; purine/pyrimidine-nucleoside phosphorylase: BADSM9389_32620.
* D-Xylulose <=> D-Xylulose 5-phosphate. ATP + D-Xylulose <=> ADP + D-Xylulose 5-phosphate (R01639, EC 2.7.1.17). Catalysed by xylulokinase: BADSM9389_01210.
* Coproporphyrin III <=> Fe-coproporphyrin III. Fe-coproporphyrin III + 2 H+ <=> Coproporphyrin III + Fe2+ (R11329, EC 4.99.1.9). Catalysed by protoporphyrin/coproporphyrin ferrochelatase: BADSM9389_31520.
* L-Leucine <=> 4-Methyl-2-oxopentanoate. L-Leucine + 2-Oxoglutarate <=> 4-Methyl-2-oxopentanoate + L-Glutamate (R01090, EC 2.6.1.42). Catalysed by branched-chain amino acid aminotransferase: BADSM9389_40230.
* Oxaloacetate <=> L-Aspartate. L-Aspartate + 2-Oxoglutarate <=> Oxaloacetate + L-Glutamate (R00355, EC 2.6.1.1). Catalysed by aspartate aminotransferase: BADSM9389_27170.
* Pyruvate <=> L-Alanine. L-Alanine + 2-Oxoglutarate <=> Pyruvate + L-Glutamate (R00258, EC 2.6.1.2). Catalysed by alanine-synthesizing transaminase: BADSM9389_12540.
* N-Acetyl-L-citrulline <=> L-Citrulline. N-Acetyl-L-citrulline + H2O <=> Acetate + L-Citrulline (R09107, EC 3.5.1.16). Catalysed by acetylornithine deacetylase: BADSM9389_40480.
* Indoleglycerol phosphate <=> Indole. Indoleglycerol phosphate <=> Indole + D-Glyceraldehyde 3-phosphate (R02340, EC 4.2.1.20). Catalysed by tryptophan synthase alpha chain: BADSM9389_20040; tryptophan synthase beta chain: trpB.
* Acetate <=> Acetyl-CoA. ATP + Acetate + CoA <=> AMP + Diphosphate + Acetyl-CoA (R00235, EC 6.2.1.1). Catalysed by acetyl-CoA synthetase: BADSM9389_38520.
* CO2 <=> Formate. CO2 + Hydrogen <=> Formate (R12754, EC 1.17.98.5). Catalysed by formate dehydrogenase (hydrogenase) / hydrogen-dependent carbon dioxide reductase: BADSM9389_01340, BADSM9389_38510.
* 5,10-Methylenetetrahydrofolate <=> 5-Methyltetrahydrofolate. 5-Methyltetrahydrofolate + NAD+ <=> 5,10-Methylenetetrahydrofolate + NADH + H+ (R07168, EC 1.5.1.54). Catalysed by methylenetetrahydrofolate reductase (NADH): BADSM9389_40620.
* Thiamin monophosphate <=> Thiamine. Thiamin monophosphate + H2O <=> Thiamine + Orthophosphate (R02135, EC 3.1.3.100). Catalysed by ribosome biogenesis GTPase / thiamine phosphate phosphatase: BADSM9389_37380.
* L-Threonine <=> 2-Oxobutanoate. L-Threonine <=> 2-Oxobutanoate + Ammonia (R00996, EC 4.3.1.19). Catalysed by threonine dehydratase: tdcB (BADSM9389_07260), BADSM9389_15860, ilvA (BADSM9389_40210).
* (Gal)1 (GlcNAc)2 (S)1 <=> (Gal)1 (GlcNAc)1 (S)1. G13074 + H2O <=> G01391 + N-Acetyl-D-glucosamine (R07809, EC 3.2.1.52). Catalysed by hexosaminidase: BADSM9389_05270.
* (Gal)1 (GlcNAc)2 (S)2 <=> (Gal)1 (GlcNAc)1 (S)1. G13073 + H2O <=> G01391 + N-Acetyl-D-glucosamine 6-sulfate (R07810, EC 3.2.1.52). Catalysed by hexosaminidase: BADSM9389_05270.
* 7,8-Dihydroneopterin 3'-triphosphate <=> 6-Pyruvoyltetrahydropterin. 7,8-Dihydroneopterin 3'-triphosphate <=> 6-Pyruvoyltetrahydropterin + Triphosphate (R04286, EC 4.2.3.12). Catalysed by 6-pyruvoyltetrahydropterin/6-carboxytetrahydropterin synthase: queD.
* N-Acetyl-D-mannosamine <=> N-Acetyl-D-mannosamine 6-phosphate. ATP + N-Acetyl-D-mannosamine <=> ADP + N-Acetyl-D-mannosamine 6-phosphate (R02705, EC 2.7.1.60). Catalysed by N-acylmannosamine kinase: BADSM9389_35180.
* Ammonia <=> L-Glutamine. ATP + L-Glutamate + Ammonia <=> ADP + Orthophosphate + L-Glutamine (R00253, EC 6.3.1.2). Catalysed by glutamine synthetase: BADSM9389_41480.
* (2R)-3-Sulfolactate <=> 3-Sulfopyruvate. (2R)-3-Sulfolactate + NAD+ <=> 3-Sulfopyruvate + NADH + H+ (R07136, EC 1.1.1.37). Catalysed by malate dehydrogenase: BADSM9389_04480.
* L-Aspartate 4-semialdehyde <=> L-2,4-Diaminobutanoate. L-Glutamate + L-Aspartate 4-semialdehyde <=> 2-Oxoglutarate + L-2,4-Diaminobutanoate (R06977, EC 2.6.1.76). Catalysed by diaminobutyrate-2-oxoglutarate transaminase: BADSM9389_21700.
* O-Phospho-L-homoserine <=> L-Threonine. O-Phospho-L-homoserine + H2O <=> L-Threonine + Orthophosphate (R01466, EC 4.2.3.1). Catalysed by threonine synthase: BADSM9389_06200.
* Reduced FMN <=> FMN. Reduced FMN + NAD+ <=> FMN + NADH + H+ (R05705, EC 1.5.1.41). Catalysed by NAD(P)H-flavin reductase: BADSM9389_39570.
* Ascorbate <=> L-Ascorbate 6-phosphate. Protein N(pi)-phospho-L-histidine + Ascorbate <=> Protein histidine + L-Ascorbate 6-phosphate (R07671, EC 2.7.1.194). Catalysed by ascorbate PTS system EIIA or EIIAB component: BADSM9389_02290, cmtB (BADSM9389_42050); ascorbate PTS system EIIB component: BADSM9389_02330, BADSM9389_42040; ascorbate PTS system EIIC component: BADSM9389_02320, BADSM9389_31060, BADSM9389_42030.
* L-Ribulose 5-phosphate <=> D-Xylulose 5-phosphate (R05850, EC 5.1.3.4). Catalysed by L-ribulose-5-phosphate 4-epimerase: BADSM9389_06830.
* 1-Dephospho-KDO2-lipid A <=> 1-PEtN-KDO2-lipid A. Phosphatidylethanolamine + 1-Dephospho-KDO2-lipid A <=> Diacylglycerol + 1-PEtN-KDO2-lipid A (R12202, EC 2.7.8.43). Catalysed by lipid A ethanolaminephosphotransferase: BADSM9389_18900.
* L-Serine <=> Pyruvate. L-Serine <=> Pyruvate + Ammonia (R00220, EC 4.3.1.17, 4.3.1.19). Catalysed by L-serine dehydratase: BADSM9389_08880, BADSM9389_18010; threonine dehydratase: tdcB, BADSM9389_15860, ilvA.
* 8-Amino-7-(carboxyamino)nonanoate <=> Dethiobiotin. 8-Amino-7-(carboxyamino)nonanoate + ATP <=> Dethiobiotin + ADP + Orthophosphate (R12934, EC 6.3.3.3). Catalysed by dethiobiotin synthetase: bioD, BADSM9389_28750.
* UDP-N-acetyl-2-amino-2-deoxy-D-glucuronate <=> UDP-2-acetamido-2-deoxy-alpha-D-ribo-hex-3-uluronate. UDP-N-acetyl-2-amino-2-deoxy-D-glucuronate + NAD+ <=> UDP-2-acetamido-2-deoxy-alpha-D-ribo-hex-3-uluronate + NADH + H+ (R10140, EC 1.1.1.335). Catalysed by UDP-N-acetyl-2-amino-2-deoxyglucuronate dehydrogenase: BADSM9389_06600.
* Decaprenol phosphate + UDP-N-acetyl-D-glucosamine <=> GlcNAc-pyrophosphoryldecaprenol. UDP-N-acetyl-D-glucosamine + Decaprenol phosphate <=> UMP + GlcNAc-pyrophosphoryldecaprenol (R12075, EC 2.7.8.35). Catalysed by UDP-GlcNAc:undecaprenyl-phosphate/decaprenyl-phosphate GlcNAc-1-phosphate transferase: BADSM9389_01520, wecA (BADSM9389_01610), BADSM9389_40110.
* S-Adenosyl-L-methionine <=> S-Adenosyl-L-homocysteine. S-Adenosyl-L-methionine + DNA cytosine <=> S-Adenosyl-L-homocysteine + 5-Methylcytosine in DNA (R04858, EC 2.1.1.37). Catalysed by DNA (cytosine-5)-methyltransferase 1: BADSM9389_16040.
* 1D-myo-Inositol 3-phosphate <=> myo-Inositol. 1D-myo-Inositol 3-phosphate + H2O <=> myo-Inositol + Orthophosphate (R01187, EC 3.1.3.25). Catalysed by myo-inositol-1(or 4)-monophosphatase: BADSM9389_10690.
* 6-Phospho-D-gluconate <=> 2-Dehydro-3-deoxy-6-phospho-D-gluconate. 6-Phospho-D-gluconate <=> 2-Dehydro-3-deoxy-6-phospho-D-gluconate + H2O (R02036, EC 4.2.1.12). Catalysed by phosphogluconate dehydratase: BADSM9389_17570.
* (S)-Malate <=> Pyruvate + CO2. (S)-Malate + NADP+ <=> Pyruvate + CO2 + NADPH + H+ (R00216, EC 1.1.1.40). Catalysed by malate dehydrogenase (oxaloacetate-decarboxylating)(NADP+): BADSM9389_11380.
* 2-Oxo-2,3-dihydrofuran-5-acetate <=> 3-Oxoadipate. 2-Oxo-2,3-dihydrofuran-5-acetate + H2O <=> 3-Oxoadipate (R02991, EC 3.1.1.24). Catalysed by 3-oxoadipate enol-lactonase: BADSM9389_22510.
* sn-Glycerol 3-phosphate <=> 1-Acyl-sn-glycerol 3-phosphate. sn-Glycerol 3-phosphate + Acyl-CoA <=> 1-Acyl-sn-glycerol 3-phosphate + CoA (R00851, EC 2.3.1.15). Catalysed by glycerol-3-phosphate O-acyltransferase: BADSM9389_38850.
* 1-Acyl-sn-glycerol 3-phosphate <=> Phosphatidate. Phosphatidate + CoA <=> 1-Acyl-sn-glycerol 3-phosphate + Acyl-CoA (R02241, EC 2.3.1.51). Catalysed by 1-acyl-sn-glycerol-3-phosphate acyltransferase: BADSM9389_35050.
* (S)-1-Pyrroline-5-carboxylate <=> L-Proline. L-Proline + NAD+ <=> (S)-1-Pyrroline-5-carboxylate + NADH + H+ (R01248, EC 1.5.1.2). Catalysed by pyrroline-5-carboxylate reductase: BADSM9389_32670.
* 1,6-Anhydro-N-acetyl-beta-muramate <=> N-Acetylmuramic acid 6-phosphate. ATP + 1,6-Anhydro-N-acetyl-beta-muramate + H2O <=> ADP + N-Acetylmuramic acid 6-phosphate (R12755, EC 2.7.1.170). Catalysed by anhydro-N-acetylmuramic acid kinase: BADSM9389_19510.
* Prephenate <=> L-Arogenate. Oxaloacetate + L-Arogenate <=> L-Aspartate + Prephenate (R01731, EC 2.6.1.57). Catalysed by aromatic-amino-acid transaminase: BADSM9389_38730.
* alpha-D-Glucose 6-phosphate <=> D-Glucose 1-phosphate. D-Glucose 1-phosphate <=> alpha-D-Glucose 6-phosphate (R00959, EC 5.4.2.2). Catalysed by phosphoglucomutase: BADSM9389_29270.
* Pectin <=> Pectate. Pectin + n H2O <=> n Methanol + Pectate (R02362, EC 3.1.1.11). Catalysed by pectinesterase: BADSM9389_28820.
* L-Ornithine <=> D-Ornithine (R00672, EC 5.1.1.10). Catalysed by amino-acid racemase: BADSM9389_08390.
* L-Arogenate <=> L-Phenylalanine. L-Arogenate <=> L-Phenylalanine + H2O + CO2 (R00691, EC 4.2.1.51). Catalysed by chorismate mutase / prephenate dehydratase: BADSM9389_10120.
* N-Acetyl-D-glucosamine <=> N-Acetyl-D-glucosamine 6-phosphate. ATP + N-Acetyl-D-glucosamine <=> ADP + N-Acetyl-D-glucosamine 6-phosphate (R01201, EC 2.7.1.59). Catalysed by N-acetylglucosamine kinase: BADSM9389_25320.
* L-Ornithine <=> Putrescine. L-Ornithine <=> Putrescine + CO2 (R00670, EC 4.1.1.17). Catalysed by ornithine decarboxylase: BADSM9389_05320, BADSM9389_34840.
* Betaine aldehyde <=> Betaine. Betaine aldehyde + NAD+ + H2O <=> Betaine + NADH + 2 H+ (R02565, EC 1.2.1.8). Catalysed by betaine-aldehyde dehydrogenase: BADSM9389_18680.
* Betaine aldehyde <=> Betaine. Betaine aldehyde + NADP+ + H2O <=> Betaine + NADPH + 2 H+ (R02566, EC 1.2.1.8). Catalysed by betaine-aldehyde dehydrogenase: BADSM9389_18680.
* Nitrite <=> Ammonia. Ammonia + 3 NADP+ + 2 H2O <=> Nitrite + 3 NADPH + 3 H+ (R00789, EC 1.7.1.4). Catalysed by nitrite reductase [NAD(P)H]: nirD.
* Hexadecanoic acid <=> Palmitoyl-CoA. ATP + Hexadecanoic acid + CoA <=> AMP + Palmitoyl-CoA + Diphosphate (R01280, EC 6.2.1.3). Catalysed by long-chain-fatty-acid---CoA ligase: BADSM9389_18090.
* Ubiquinone + NADH + H+ => Ubiquinol + NAD+. Ubiquinone + NADH + H+ + 4 H+ <=> Ubiquinol + NAD+ + 4 H+ (R11945, EC 7.1.1.2). Catalysed by NADH-quinone oxidoreductase subunit A: BADSM9389_12560; NADH-quinone oxidoreductase subunit B: BADSM9389_12570; NADH-quinone oxidoreductase subunit E: nuoE (BADSM9389_12590); NADH-quinone oxidoreductase subunit F: BADSM9389_12600; NADH-quinone oxidoreductase subunit G: nuoG (BADSM9389_12610); NADH-quinone oxidoreductase subunit H: BADSM9389_12620; NADH-quinone oxidoreductase subunit I: nuoI (BADSM9389_12630); NADH-quinone oxidoreductase subunit J: BADSM9389_12640; NADH-quinone oxidoreductase subunit K: nuoK (BADSM9389_12650); NADH-quinone oxidoreductase subunit L: BADSM9389_12660; NADH-quinone oxidoreductase subunit M: BADSM9389_12670; NADH-quinone oxidoreductase subunit N: nuoN (BADSM9389_12680); NADH-quinone oxidoreductase subunit C/D: BADSM9389_12580.
* D-Ribose 5-phosphate <=> 5-Phospho-alpha-D-ribose 1-diphosphate. ATP + D-Ribose 5-phosphate <=> AMP + 5-Phospho-alpha-D-ribose 1-diphosphate (R01049, EC 2.7.6.1). Catalysed by ribose-phosphate pyrophosphokinase: BADSM9389_23660.
* 2-Oxoadipate <=> Glutaryl-CoA. 2-Oxoadipate + CoA + NAD+ <=> Glutaryl-CoA + CO2 + NADH + H+ (R01933, EC 1.2.1.-). Catalysed by dihydrolipoyl dehydrogenase: lpdA; 2-oxoglutarate dehydrogenase E2 component (dihydrolipoamide succinyltransferase): BADSM9389_12820.
* 3-Dehydroshikimate <=> 3,4-Dihydroxybenzoate. 3-Dehydroshikimate <=> 3,4-Dihydroxybenzoate + H2O (R01627, EC 4.2.1.118). Catalysed by 3-dehydroshikimate dehydratase: BADSM9389_37830.
* Malonyl-[acyl-carrier protein] + Hexadecanoyl-[acp] <=> 3-Oxostearoyl-[acp]. Hexadecanoyl-[acp] + Malonyl-[acyl-carrier protein] <=> 3-Oxostearoyl-[acp] + Acyl-carrier protein + CO2 (R07762, EC 2.3.1.179, 2.3.1.41). Catalysed by 3-oxoacyl-[acyl-carrier-protein] synthase I: BADSM9389_12230, BADSM9389_26220; 3-oxoacyl-[acyl-carrier-protein] synthase II: BADSM9389_25620, BADSM9389_26190.
* 3-Oxostearoyl-[acp] <=> (3R)-3-Hydroxyoctadecanoyl-[acyl-carrier protein]. 3-Oxostearoyl-[acp] + NADPH + H+ <=> (3R)-3-Hydroxyoctadecanoyl-[acyl-carrier protein] + NADP+ (R07763, EC 1.1.1.100). Catalysed by 3-oxoacyl-[acyl-carrier protein] reductase: fabG.
* (3R)-3-Hydroxyoctadecanoyl-[acyl-carrier protein] <=> (2E)-Octadecenoyl-[acp]. (3R)-3-Hydroxyoctadecanoyl-[acyl-carrier protein] <=> (2E)-Octadecenoyl-[acp] + H2O (R07764, EC 2.3.1.-, 4.2.1.-). Catalysed by 3-hydroxyacyl-[acyl-carrier-protein] dehydratase: BADSM9389_33750.
* (2E)-Octadecenoyl-[acp] <=> Octadecanoyl-[acyl-carrier protein]. (2E)-Octadecenoyl-[acp] + NADH + H+ <=> Octadecanoyl-[acyl-carrier protein] + NAD+ (R07765, EC 1.3.1.9). Catalysed by enoyl-[acyl-carrier protein] reductase I: fabI.
* Octanoic acid <=> [Lipoyl-carrier protein E2]-N6-octanoyl-L-lysine. ATP + Octanoic acid + Lipoyl-carrier protein E2 <=> [Lipoyl-carrier protein E2]-N6-octanoyl-L-lysine + AMP + Diphosphate (R12429, EC 6.3.1.20). Catalysed by lipoate---protein ligase: lplA (BADSM9389_06010).
* Retinol <=> Retinal. Retinol + NAD+ <=> Retinal + NADH + H+ (R02124, EC 1.1.1.1). Catalysed by alcohol dehydrogenase: BADSM9389_02220; S-(hydroxymethyl)glutathione dehydrogenase / alcohol dehydrogenase: BADSM9389_20910; alcohol dehydrogenase, propanol-preferring: BADSM9389_09090.
* CoA <=> Acyl-carrier protein. CoA + Apo-[acyl-carrier protein] <=> Adenosine 3',5'-bisphosphate + Acyl-carrier protein (R01625, EC 2.7.8.7). Catalysed by holo-[acyl-carrier protein] synthase: acpS (BADSM9389_10470); enterobactin synthetase component D / holo-[acyl-carrier protein] synthase: BADSM9389_31010.
